# Metabolic pathways - Paracoccus kondratievae (part 1 of 9)
KEGG pathway pkd01100
Organism: Paracoccus kondratievae (Prokaryotes > Bacteria > Alphaproteobacteria > Paracoccus)
Derived from the reference map by orthology, which does not show that the pathway is active here.
Class: Pathway map

Fatty acid biosynthesis, elongation (module M00083, complete in this genome):
(1) Acetyl-[acyl-carrier protein] + Malonyl-[acyl-carrier protein] <=> Acetoacetyl-[acp]. Acetyl-[acyl-carrier protein] + Malonyl-[acyl-carrier protein] <=> Acetoacetyl-[acp] + CO2 + Acyl-carrier protein (R04355, EC 2.3.1.179, 2.3.1.41). Catalysed by 3-oxoacyl-[acyl-carrier-protein] synthase I: fabB (F8A10_13035); 3-oxoacyl-[acyl-carrier-protein] synthase II: fabF (F8A10_18215).
(2) Acetoacetyl-[acp] <=> (3R)-3-Hydroxybutanoyl-[acyl-carrier protein]. (3R)-3-Hydroxybutanoyl-[acyl-carrier protein] + NADP+ <=> Acetoacetyl-[acp] + NADPH + H+ (R04533, EC 1.1.1.100). Catalysed by 3-oxoacyl-[acyl-carrier protein] reductase: F8A10_01085, F8A10_05530, fabG (F8A10_12560), F8A10_20840.
(3) (3R)-3-Hydroxybutanoyl-[acyl-carrier protein] <=> But-2-enoyl-[acyl-carrier protein]. (3R)-3-Hydroxybutanoyl-[acyl-carrier protein] <=> But-2-enoyl-[acyl-carrier protein] + H2O (R04428, EC 4.2.1.59). Catalysed by 3-hydroxyacyl-[acyl-carrier protein] dehydratase / trans-2-decenoyl-[acyl-carrier protein] isomerase: fabA (F8A10_13030); 3-hydroxyacyl-[acyl-carrier-protein] dehydratase: fabZ (F8A10_07880).
(4) But-2-enoyl-[acyl-carrier protein] <=> Butyryl-[acp]. Butyryl-[acp] + NAD+ <=> But-2-enoyl-[acyl-carrier protein] + NADH + H+ (R04429, EC 1.3.1.9). Catalysed by enoyl-[acyl-carrier protein] reductase I: fabI (F8A10_03155), F8A10_13040. Alternatively: Butyryl-[acp] + NADP+ <=> But-2-enoyl-[acyl-carrier protein] + NADPH + H+ (R04430, EC 1.3.1.10). Catalysed by enoyl-[acyl-carrier protein] reductase I: fabI, F8A10_13040.
(5) Butyryl-[acp] + Malonyl-[acyl-carrier protein] <=> 3-Oxohexanoyl-[acp]. Butyryl-[acp] + Malonyl-[acyl-carrier protein] <=> 3-Oxohexanoyl-[acp] + CO2 + Acyl-carrier protein (R04952, EC 2.3.1.179, 2.3.1.41). Catalysed by 3-oxoacyl-[acyl-carrier-protein] synthase I: fabB; 3-oxoacyl-[acyl-carrier-protein] synthase II: fabF.
(6) 3-Oxohexanoyl-[acp] <=> (3R)-3-Hydroxyhexanoyl-[acyl-carrier protein]. (3R)-3-Hydroxyhexanoyl-[acyl-carrier protein] + NADP+ <=> 3-Oxohexanoyl-[acp] + NADPH + H+ (R04953, EC 1.1.1.100). Catalysed by 3-oxoacyl-[acyl-carrier protein] reductase: F8A10_01085, F8A10_05530, fabG, F8A10_20840.
(7) (3R)-3-Hydroxyhexanoyl-[acyl-carrier protein] <=> trans-Hex-2-enoyl-[acp]. (3R)-3-Hydroxyhexanoyl-[acyl-carrier protein] <=> trans-Hex-2-enoyl-[acp] + H2O (R04954, EC 4.2.1.59). Catalysed by 3-hydroxyacyl-[acyl-carrier protein] dehydratase / trans-2-decenoyl-[acyl-carrier protein] isomerase: fabA; 3-hydroxyacyl-[acyl-carrier-protein] dehydratase: fabZ.
(8) trans-Hex-2-enoyl-[acp] <=> Hexanoyl-[acp]. Hexanoyl-[acp] + NAD+ <=> trans-Hex-2-enoyl-[acp] + NADH + H+ (R04955, EC 1.3.1.9). Catalysed by enoyl-[acyl-carrier protein] reductase I: fabI, F8A10_13040. Alternatively: Hexanoyl-[acp] + NADP+ <=> trans-Hex-2-enoyl-[acp] + NADPH + H+ (R04956, EC 1.3.1.10). Catalysed by enoyl-[acyl-carrier protein] reductase I: fabI, F8A10_13040.
(9) Hexanoyl-[acp] + Malonyl-[acyl-carrier protein] <=> 3-Oxooctanoyl-[acp]. Hexanoyl-[acp] + Malonyl-[acyl-carrier protein] <=> 3-Oxooctanoyl-[acp] + CO2 + Acyl-carrier protein (R04957, EC 2.3.1.179, 2.3.1.41). Catalysed by 3-oxoacyl-[acyl-carrier-protein] synthase I: fabB; 3-oxoacyl-[acyl-carrier-protein] synthase II: fabF.
(10) 3-Oxooctanoyl-[acp] <=> (3R)-3-Hydroxyoctanoyl-[acyl-carrier protein]. (3R)-3-Hydroxyoctanoyl-[acyl-carrier protein] + NADP+ <=> 3-Oxooctanoyl-[acp] + NADPH + H+ (R04536, EC 1.1.1.100). Catalysed by 3-oxoacyl-[acyl-carrier protein] reductase: F8A10_01085, F8A10_05530, fabG, F8A10_20840.
(11) (3R)-3-Hydroxyoctanoyl-[acyl-carrier protein] <=> trans-Oct-2-enoyl-[acp]. (3R)-3-Hydroxyoctanoyl-[acyl-carrier protein] <=> trans-Oct-2-enoyl-[acp] + H2O (R04537, EC 4.2.1.59). Catalysed by 3-hydroxyacyl-[acyl-carrier protein] dehydratase / trans-2-decenoyl-[acyl-carrier protein] isomerase: fabA; 3-hydroxyacyl-[acyl-carrier-protein] dehydratase: fabZ.
(12) trans-Oct-2-enoyl-[acp] <=> Octanoyl-[acp]. Octanoyl-[acp] + NAD+ <=> trans-Oct-2-enoyl-[acp] + NADH + H+ (R04958, EC 1.3.1.9). Catalysed by enoyl-[acyl-carrier protein] reductase I: fabI, F8A10_13040. Alternatively: Octanoyl-[acp] + NADP+ <=> trans-Oct-2-enoyl-[acp] + NADPH + H+ (R04959, EC 1.3.1.10). Catalysed by enoyl-[acyl-carrier protein] reductase I: fabI, F8A10_13040.
(13) Octanoyl-[acp] + Malonyl-[acyl-carrier protein] <=> 3-Oxodecanoyl-[acp]. Octanoyl-[acp] + Malonyl-[acyl-carrier protein] <=> 3-Oxodecanoyl-[acp] + CO2 + Acyl-carrier protein (R04960, EC 2.3.1.179, 2.3.1.41). Catalysed by 3-oxoacyl-[acyl-carrier-protein] synthase I: fabB; 3-oxoacyl-[acyl-carrier-protein] synthase II: fabF.
(14) 3-Oxodecanoyl-[acp] <=> (3R)-3-Hydroxydecanoyl-[acyl-carrier protein]. (3R)-3-Hydroxydecanoyl-[acyl-carrier protein] + NADP+ <=> 3-Oxodecanoyl-[acp] + NADPH (R04534, EC 1.1.1.100). Catalysed by 3-oxoacyl-[acyl-carrier protein] reductase: F8A10_01085, F8A10_05530, fabG, F8A10_20840.
(15) (3R)-3-Hydroxydecanoyl-[acyl-carrier protein] <=> trans-Dec-2-enoyl-[acp]. (3R)-3-Hydroxydecanoyl-[acyl-carrier protein] <=> trans-Dec-2-enoyl-[acp] + H2O (R04535, EC 4.2.1.59). Catalysed by 3-hydroxyacyl-[acyl-carrier protein] dehydratase / trans-2-decenoyl-[acyl-carrier protein] isomerase: fabA; 3-hydroxyacyl-[acyl-carrier-protein] dehydratase: fabZ.
(16) trans-Dec-2-enoyl-[acp] <=> Decanoyl-[acp]. Decanoyl-[acp] + NAD+ <=> trans-Dec-2-enoyl-[acp] + NADH + H+ (R04961, EC 1.3.1.9). Catalysed by enoyl-[acyl-carrier protein] reductase I: fabI, F8A10_13040. Alternatively: Decanoyl-[acp] + NADP+ <=> trans-Dec-2-enoyl-[acp] + NADPH + H+ (R04962, EC 1.3.1.10). Catalysed by enoyl-[acyl-carrier protein] reductase I: fabI, F8A10_13040.
(17) Decanoyl-[acp] + Malonyl-[acyl-carrier protein] <=> 3-Oxododecanoyl-[acp]. Decanoyl-[acp] + Malonyl-[acyl-carrier protein] <=> 3-Oxododecanoyl-[acp] + CO2 + Acyl-carrier protein (R04963, EC 2.3.1.179, 2.3.1.41). Catalysed by 3-oxoacyl-[acyl-carrier-protein] synthase I: fabB; 3-oxoacyl-[acyl-carrier-protein] synthase II: fabF.
(18) 3-Oxododecanoyl-[acp] <=> (3R)-3-Hydroxydodecanoyl-[acyl-carrier protein]. (3R)-3-Hydroxydodecanoyl-[acyl-carrier protein] + NADP+ <=> 3-Oxododecanoyl-[acp] + NADPH + H+ (R04964, EC 1.1.1.100). Catalysed by 3-oxoacyl-[acyl-carrier protein] reductase: F8A10_01085, F8A10_05530, fabG, F8A10_20840.
(19) (3R)-3-Hydroxydodecanoyl-[acyl-carrier protein] <=> trans-Dodec-2-enoyl-[acp]. (3R)-3-Hydroxydodecanoyl-[acyl-carrier protein] <=> trans-Dodec-2-enoyl-[acp] + H2O (R04965, EC 4.2.1.59). Catalysed by 3-hydroxyacyl-[acyl-carrier protein] dehydratase / trans-2-decenoyl-[acyl-carrier protein] isomerase: fabA; 3-hydroxyacyl-[acyl-carrier-protein] dehydratase: fabZ.
(20) trans-Dodec-2-enoyl-[acp] <=> Dodecanoyl-[acyl-carrier protein]. Dodecanoyl-[acyl-carrier protein] + NAD+ <=> trans-Dodec-2-enoyl-[acp] + NADH + H+ (R04724, EC 1.3.1.9). Catalysed by enoyl-[acyl-carrier protein] reductase I: fabI, F8A10_13040. Alternatively: Dodecanoyl-[acyl-carrier protein] + NADP+ <=> trans-Dodec-2-enoyl-[acp] + NADPH + H+ (R04725, EC 1.3.1.10). Catalysed by enoyl-[acyl-carrier protein] reductase I: fabI, F8A10_13040.
(21) Dodecanoyl-[acyl-carrier protein] + Malonyl-[acyl-carrier protein] <=> 3-Oxotetradecanoyl-[acp]. Dodecanoyl-[acyl-carrier protein] + Malonyl-[acyl-carrier protein] <=> 3-Oxotetradecanoyl-[acp] + CO2 + Acyl-carrier protein (R04726, EC 2.3.1.179, 2.3.1.41). Catalysed by 3-oxoacyl-[acyl-carrier-protein] synthase I: fabB; 3-oxoacyl-[acyl-carrier-protein] synthase II: fabF.
(22) 3-Oxotetradecanoyl-[acp] <=> (3R)-3-Hydroxytetradecanoyl-[acyl-carrier protein]. (3R)-3-Hydroxytetradecanoyl-[acyl-carrier protein] + NADP+ <=> 3-Oxotetradecanoyl-[acp] + NADPH + H+ (R04566, EC 1.1.1.100). Catalysed by 3-oxoacyl-[acyl-carrier protein] reductase: F8A10_01085, F8A10_05530, fabG, F8A10_20840.
(23) (3R)-3-Hydroxytetradecanoyl-[acyl-carrier protein] <=> trans-Tetradec-2-enoyl-[acp]. (3R)-3-Hydroxytetradecanoyl-[acyl-carrier protein] <=> trans-Tetradec-2-enoyl-[acp] + H2O (R04568, EC 4.2.1.59). Catalysed by 3-hydroxyacyl-[acyl-carrier protein] dehydratase / trans-2-decenoyl-[acyl-carrier protein] isomerase: fabA; 3-hydroxyacyl-[acyl-carrier-protein] dehydratase: fabZ.
(24) trans-Tetradec-2-enoyl-[acp] <=> Tetradecanoyl-[acp]. Tetradecanoyl-[acp] + NAD+ <=> trans-Tetradec-2-enoyl-[acp] + NADH + H+ (R04966, EC 1.3.1.9). Catalysed by enoyl-[acyl-carrier protein] reductase I: fabI, F8A10_13040. Alternatively: Tetradecanoyl-[acp] + NADP+ <=> trans-Tetradec-2-enoyl-[acp] + NADPH + H+ (R04967, EC 1.3.1.10). Catalysed by enoyl-[acyl-carrier protein] reductase I: fabI, F8A10_13040.
(25) Tetradecanoyl-[acp] + Malonyl-[acyl-carrier protein] <=> 3-Oxohexadecanoyl-[acp]. Tetradecanoyl-[acp] + Malonyl-[acyl-carrier protein] <=> 3-Oxohexadecanoyl-[acp] + CO2 + Acyl-carrier protein (R04968, EC 2.3.1.179, 2.3.1.41). Catalysed by 3-oxoacyl-[acyl-carrier-protein] synthase I: fabB; 3-oxoacyl-[acyl-carrier-protein] synthase II: fabF.
(26) 3-Oxohexadecanoyl-[acp] <=> (3R)-3-Hydroxypalmitoyl-[acyl-carrier protein]. (3R)-3-Hydroxypalmitoyl-[acyl-carrier protein] + NADP+ <=> 3-Oxohexadecanoyl-[acp] + NADPH + H+ (R04543, EC 1.1.1.100). Catalysed by 3-oxoacyl-[acyl-carrier protein] reductase: F8A10_01085, F8A10_05530, fabG, F8A10_20840.
(27) (3R)-3-Hydroxypalmitoyl-[acyl-carrier protein] <=> trans-Hexadec-2-enoyl-[acp]. (3R)-3-Hydroxypalmitoyl-[acyl-carrier protein] <=> trans-Hexadec-2-enoyl-[acp] + H2O (R04544, EC 4.2.1.59). Catalysed by 3-hydroxyacyl-[acyl-carrier protein] dehydratase / trans-2-decenoyl-[acyl-carrier protein] isomerase: fabA; 3-hydroxyacyl-[acyl-carrier-protein] dehydratase: fabZ.
(28) trans-Hexadec-2-enoyl-[acp] <=> Hexadecanoyl-[acp]. Hexadecanoyl-[acp] + NAD+ <=> trans-Hexadec-2-enoyl-[acp] + NADH + H+ (R04969, EC 1.3.1.9). Catalysed by enoyl-[acyl-carrier protein] reductase I: fabI, F8A10_13040. Alternatively: Hexadecanoyl-[acp] + NADP+ <=> trans-Hexadec-2-enoyl-[acp] + NADPH + H+ (R04970, EC 1.3.1.10). Catalysed by enoyl-[acyl-carrier protein] reductase I: fabI, F8A10_13040.

Ethylmalonyl pathway (module M00373, complete in this genome):
(1) Acetyl-CoA <=> Acetoacetyl-CoA. 2 Acetyl-CoA <=> CoA + Acetoacetyl-CoA (R00238, EC 2.3.1.9). Catalysed by acetyl-CoA C-acetyltransferase: F8A10_00565, F8A10_03290, F8A10_06235, F8A10_10580, F8A10_16265, F8A10_17695, F8A10_18395.
(2) Acetoacetyl-CoA <=> (R)-3-Hydroxybutanoyl-CoA. (R)-3-Hydroxybutanoyl-CoA + NADP+ <=> Acetoacetyl-CoA + NADPH + H+ (R01977, EC 1.1.1.36). Catalysed by acetoacetyl-CoA reductase: phbB (F8A10_03285).
(3) (R)-3-Hydroxybutanoyl-CoA <=> Crotonoyl-CoA. (R)-3-Hydroxybutanoyl-CoA <=> Crotonoyl-CoA + H2O (R03027, EC 4.2.1.55). Catalysed by 3-hydroxybutyryl-CoA dehydratase: F8A10_11700.
(4) Crotonoyl-CoA <=> (2S)-Ethylmalonyl-CoA. (2S)-Ethylmalonyl-CoA + NADP+ <=> Crotonoyl-CoA + CO2 + NADPH + H+ (R09291, EC 1.3.1.85). Catalysed by crotonyl-CoA carboxylase/reductase: ccrA (F8A10_08040).
(5) (2S)-Ethylmalonyl-CoA <=> (2R)-Ethylmalonyl-CoA (R09979, EC 5.1.99.1). Catalysed by methylmalonyl-CoA/ethylmalonyl-CoA epimerase: mce (F8A10_02910).
(6) (2R)-Ethylmalonyl-CoA <=> (2S)-Methylsuccinyl-CoA (R09292, EC 5.4.99.63). Catalysed by ethylmalonyl-CoA mutase: F8A10_08035.
(7) (2S)-Methylsuccinyl-CoA <=> 2-Methylfumaryl-CoA. (2S)-Methylsuccinyl-CoA + Electron-transferring flavoprotein <=> 2-Methylfumaryl-CoA + Reduced electron-transferring flavoprotein (R09293, EC 1.3.8.12). Catalysed by (2S)-methylsuccinyl-CoA dehydrogenase: F8A10_17805.
(8) 2-Methylfumaryl-CoA <=> L-erythro-3-Methylmalyl-CoA. L-erythro-3-Methylmalyl-CoA <=> 2-Methylfumaryl-CoA + H2O (R05076, EC 4.2.1.148). Catalysed by 2-methylfumaryl-CoA hydratase: F8A10_02180.
(9) L-erythro-3-Methylmalyl-CoA <=> Propanoyl-CoA + Glyoxylate. Propanoyl-CoA + Glyoxylate <=> L-erythro-3-Methylmalyl-CoA (R00934, EC 4.1.3.24). Catalysed by malyl-CoA/(S)-citramalyl-CoA lyase: F8A10_08855.
(10) Glyoxylate <=> L-Malyl-CoA. L-Malyl-CoA <=> Acetyl-CoA + Glyoxylate (R00473, EC 4.1.3.24). Catalysed by malyl-CoA/(S)-citramalyl-CoA lyase: F8A10_08855.
(11) L-Malyl-CoA <=> (S)-Malate. L-Malyl-CoA + H2O <=> (S)-Malate + CoA (R10612, EC 3.1.2.30). Catalysed by (3S)-malyl-CoA thioesterase: F8A10_02165.
(12) From the product of step 9: Propanoyl-CoA <=> (S)-Methylmalonyl-CoA. ATP + Propanoyl-CoA + HCO3- <=> ADP + Orthophosphate + (S)-Methylmalonyl-CoA (R01859, EC 6.4.1.3). Catalysed by propionyl-CoA carboxylase alpha subunit: F8A10_11585; propionyl-CoA carboxylase beta subunit: F8A10_11560; acetyl-CoA/propionyl-CoA/long-chain acyl-CoA carboxylase, biotin carboxylase, biotin carboxyl carrier protein: F8A10_00755.
(13) (S)-Methylmalonyl-CoA <=> (R)-Methylmalonyl-CoA. (R)-Methylmalonyl-CoA <=> (S)-Methylmalonyl-CoA (R02765, EC 5.1.99.1). Catalysed by methylmalonyl-CoA/ethylmalonyl-CoA epimerase: mce.
(14) (R)-Methylmalonyl-CoA <=> Succinyl-CoA (R00833, EC 5.4.99.2). Catalysed by methylmalonyl-CoA mutase: scpA (F8A10_11595).

Reductive pentose phosphate cycle (Calvin cycle) (module M00165, complete in this genome):
(1) CO2 + D-Ribulose 1,5-bisphosphate <=> 3-Phospho-D-glycerate. D-Ribulose 1,5-bisphosphate + CO2 + H2O <=> 2 3-Phospho-D-glycerate (R00024, EC 4.1.1.39). Catalysed by ribulose-bisphosphate carboxylase large chain: F8A10_19005; ribulose-bisphosphate carboxylase small chain: F8A10_19000.
(2) 3-Phospho-D-glycerate <=> 3-Phospho-D-glyceroyl phosphate. ATP + 3-Phospho-D-glycerate <=> ADP + 3-Phospho-D-glyceroyl phosphate (R01512, EC 2.7.2.3). Catalysed by phosphoglycerate kinase: pgk (F8A10_07335).
(3) 3-Phospho-D-glyceroyl phosphate <=> D-Glyceraldehyde 3-phosphate. D-Glyceraldehyde 3-phosphate + Orthophosphate + NAD+ <=> 3-Phospho-D-glyceroyl phosphate + NADH + H+ (R01061, EC 1.2.1.12). Catalysed by glyceraldehyde 3-phosphate dehydrogenase (phosphorylating): gap (F8A10_14035).
(4) D-Glyceraldehyde 3-phosphate <=> Glycerone phosphate (R01015, EC 5.3.1.1). Catalysed by triosephosphate isomerase (TIM): F8A10_06975.
(5) D-Glyceraldehyde 3-phosphate + Glycerone phosphate <=> D-Fructose 1,6-bisphosphate. D-Fructose 1,6-bisphosphate <=> Glycerone phosphate + D-Glyceraldehyde 3-phosphate (R01068, EC 4.1.2.13). Catalysed by fructose-bisphosphate aldolase, class II: F8A10_19010; fructose-bisphosphate aldolase, class I: F8A10_07340.
(6) D-Fructose 1,6-bisphosphate <=> D-Fructose 6-phosphate. D-Fructose 1,6-bisphosphate + H2O <=> D-Fructose 6-phosphate + Orthophosphate (R00762, EC 3.1.3.11). Catalysed by fructose-1,6-bisphosphatase I: F8A10_19025; fructose-1,6-bisphosphatase II / sedoheptulose-1,7-bisphosphatase: glpX (F8A10_06870).
(7) D-Fructose 6-phosphate + D-Glyceraldehyde 3-phosphate <=> D-Erythrose 4-phosphate + D-Xylulose 5-phosphate (R01067, EC 2.2.1.1). Catalysed by transketolase: F8A10_04090, F8A10_04095, tkt (F8A10_05640), tkt (F8A10_19015).
(8) D-Erythrose 4-phosphate + Glycerone phosphate <=> Sedoheptulose 1,7-bisphosphate. Sedoheptulose 1,7-bisphosphate <=> Glycerone phosphate + D-Erythrose 4-phosphate (R01829, EC 4.1.2.13). Catalysed by fructose-bisphosphate aldolase, class II: F8A10_19010; fructose-bisphosphate aldolase, class I: F8A10_07340.
(9) From the product of step 7: D-Erythrose 4-phosphate + D-Fructose 6-phosphate <=> Sedoheptulose 7-phosphate + D-Glyceraldehyde 3-phosphate. Sedoheptulose 7-phosphate + D-Glyceraldehyde 3-phosphate <=> D-Erythrose 4-phosphate + D-Fructose 6-phosphate (R08575, EC 2.2.1.2). Catalysed by transaldolase: fsa (F8A10_01540).
(10) From the product of step 8: Sedoheptulose 1,7-bisphosphate <=> Sedoheptulose 7-phosphate. Sedoheptulose 1,7-bisphosphate + H2O <=> Sedoheptulose 7-phosphate + Orthophosphate (R01845, EC 3.1.3.11, 3.1.3.37). Catalysed by fructose-1,6-bisphosphatase II / sedoheptulose-1,7-bisphosphatase: glpX.
(11) Sedoheptulose 7-phosphate + D-Glyceraldehyde 3-phosphate <=> D-Ribose 5-phosphate + D-Xylulose 5-phosphate (R01641, EC 2.2.1.1). Catalysed by transketolase: F8A10_04090, F8A10_04095, tkt.
(12) D-Ribose 5-phosphate <=> D-Ribulose 5-phosphate (R01056, EC 5.3.1.6). Catalysed by ribose 5-phosphate isomerase A: rpiA (F8A10_11665), rpiA (F8A10_20725).
(13) From the product of step 11: D-Xylulose 5-phosphate <=> D-Ribulose 5-phosphate. D-Ribulose 5-phosphate <=> D-Xylulose 5-phosphate (R01529, EC 5.1.3.1). Catalysed by ribulose-phosphate 3-epimerase: F8A10_09740.
(14) D-Ribulose 5-phosphate <=> D-Ribulose 1,5-bisphosphate. ATP + D-Ribulose 5-phosphate <=> ADP + D-Ribulose 1,5-bisphosphate (R01523, EC 2.7.1.19). Catalysed by phosphoribulokinase: F8A10_19020.

Citrate cycle (TCA cycle, Krebs cycle) (module M00009, complete in this genome):
(1) Acetyl-CoA + Oxaloacetate <=> Citrate. Citrate + CoA <=> Acetyl-CoA + H2O + Oxaloacetate (R00351, EC 2.3.3.1, 2.3.3.5). Catalysed by citrate synthase: gltA (F8A10_05860); 2-methylcitrate synthase: prpC (F8A10_15130).
(2) Citrate <=> Isocitrate. Citrate <=> cis-Aconitate + H2O (R01325, EC 4.2.1.3). Catalysed by aconitate hydratase: acnA (F8A10_06955). Then: Isocitrate <=> cis-Aconitate + H2O (R01900, EC 4.2.1.3). Catalysed by aconitate hydratase: acnA. Alternatively: Citrate <=> Isocitrate (R01324, EC 4.2.1.3). Catalysed by aconitate hydratase: acnA.
(3) Isocitrate <=> 2-Oxoglutarate. Isocitrate + NADP+ <=> Oxalosuccinate + NADPH + H+ (R01899, EC 1.1.1.42). Catalysed by isocitrate dehydrogenase: F8A10_03685. Then: Oxalosuccinate <=> 2-Oxoglutarate + CO2 (R00268, EC 1.1.1.42). Catalysed by isocitrate dehydrogenase: F8A10_03685. Alternatively: Isocitrate + NADP+ <=> 2-Oxoglutarate + CO2 + NADPH + H+ (R00267, EC 1.1.1.42). Catalysed by isocitrate dehydrogenase: F8A10_03685.
(4) 2-Oxoglutarate + Enzyme N6-(lipoyl)lysine => [Dihydrolipoyllysine-residue succinyltransferase] S-succinyldihydrolipoyllysine. 2-Oxoglutarate + Thiamin diphosphate <=> 3-Carboxy-1-hydroxypropyl-ThPP + CO2 (R00621, EC 1.2.4.2). Catalysed by 2-oxoglutarate dehydrogenase E1 component: F8A10_02130. Then: 3-Carboxy-1-hydroxypropyl-ThPP + Enzyme N6-(lipoyl)lysine <=> [Dihydrolipoyllysine-residue succinyltransferase] S-succinyldihydrolipoyllysine + Thiamin diphosphate (R03316, EC 1.2.4.2). Catalysed by 2-oxoglutarate dehydrogenase E1 component: F8A10_02130. Alternatively: 2-Oxoglutarate + Enzyme N6-(lipoyl)lysine <=> [Dihydrolipoyllysine-residue succinyltransferase] S-succinyldihydrolipoyllysine + CO2 (R01700, EC 1.2.4.2). Catalysed by 2-oxoglutarate dehydrogenase E1 component: F8A10_02130.
(5) [Dihydrolipoyllysine-residue succinyltransferase] S-succinyldihydrolipoyllysine => Succinyl-CoA + Enzyme N6-(dihydrolipoyl)lysine. Succinyl-CoA + Enzyme N6-(dihydrolipoyl)lysine <=> CoA + [Dihydrolipoyllysine-residue succinyltransferase] S-succinyldihydrolipoyllysine (R02570, EC 2.3.1.61). Catalysed by 2-oxoglutarate dehydrogenase E2 component (dihydrolipoamide succinyltransferase): odhB (F8A10_02125).
(6) Enzyme N6-(dihydrolipoyl)lysine <=> Enzyme N6-(lipoyl)lysine. Enzyme N6-(dihydrolipoyl)lysine + NAD+ <=> Enzyme N6-(lipoyl)lysine + NADH + H+ (R07618, EC 1.8.1.4). Catalysed by dihydrolipoyl dehydrogenase: lpdA (F8A10_02110), lpdA (F8A10_02440), lpdA (F8A10_19870).
(7) Succinyl-CoA <=> Succinate. ATP + Succinate + CoA <=> ADP + Orthophosphate + Succinyl-CoA (R00405, EC 6.2.1.5). Catalysed by succinyl-CoA synthetase alpha subunit: sucD (F8A10_02140); succinyl-CoA synthetase beta subunit: sucC (F8A10_02145). Alternatively: Succinyl-CoA + Acetate <=> Acetyl-CoA + Succinate (R10343, EC 2.8.3.18). Catalysed by succinyl-CoA:acetate CoA-transferase: F8A10_06995.
(8) Succinate <=> Fumarate. Quinone + Succinate <=> Hydroquinone + Fumarate (R02164, EC 1.3.5.1). Catalysed by succinate dehydrogenase flavoprotein subunit: F8A10_02195; succinate dehydrogenase iron-sulfur subunit: sdhB (F8A10_02215); succinate dehydrogenase cytochrome b subunit: sdhC (F8A10_02185); succinate dehydrogenase membrane anchor subunit: sdhD (F8A10_02190).
(9) Fumarate <=> (S)-Malate. (S)-Malate <=> Fumarate + H2O (R01082, EC 4.2.1.2). Catalysed by fumarate hydratase, class II: fumC (F8A10_07270).
(10) (S)-Malate <=> Oxaloacetate. (S)-Malate + NAD+ <=> Oxaloacetate + NADH + H+ (R00342, EC 1.1.1.37). Catalysed by malate dehydrogenase: mdh (F8A10_02155).

Pentose phosphate pathway (Pentose phosphate cycle) (module M00004, complete in this genome):
(1) beta-D-Glucose 6-phosphate <=> D-Glucono-1,5-lactone 6-phosphate. beta-D-Glucose 6-phosphate + NADP+ <=> D-Glucono-1,5-lactone 6-phosphate + NADPH + H+ (R02736, EC 1.1.1.363, 1.1.1.49). Catalysed by glucose-6-phosphate 1-dehydrogenase: zwf (F8A10_07520). Alternatively: beta-D-Glucose 6-phosphate + NAD+ <=> D-Glucono-1,5-lactone 6-phosphate + NADH + H+ (R10907, EC 1.1.1.363). Catalysed by glucose-6-phosphate 1-dehydrogenase: zwf.
(2) D-Glucono-1,5-lactone 6-phosphate <=> 6-Phospho-D-gluconate. D-Glucono-1,5-lactone 6-phosphate + H2O <=> 6-Phospho-D-gluconate (R02035, EC 3.1.1.31). Catalysed by 6-phosphogluconolactonase: pgl (F8A10_07515).
(3) 6-Phospho-D-gluconate <=> D-Ribulose 5-phosphate. 6-Phospho-D-gluconate + NADP+ <=> D-Ribulose 5-phosphate + CO2 + NADPH + H+ (R01528, EC 1.1.1.44). Catalysed by 6-phosphogluconate dehydrogenase: gndA (F8A10_00875). Alternatively: 6-Phospho-D-gluconate + NAD+ <=> D-Ribulose 5-phosphate + CO2 + NADH + H+ (R10221, EC 1.1.1.343). Catalysed by 6-phosphogluconate dehydrogenase: gndA.
(4) D-Ribulose 5-phosphate <=> D-Xylulose 5-phosphate. Reaction R01529 (F8A10_09740), as in step 13 of module M00165.
(5) From the product of step 3: D-Ribulose 5-phosphate <=> D-Ribose 5-phosphate. Reaction R01056 (rpiA), as in step 12 of module M00165.
(6) D-Ribose 5-phosphate + D-Xylulose 5-phosphate <=> Sedoheptulose 7-phosphate + D-Glyceraldehyde 3-phosphate. Reaction R01641 (F8A10_04090, F8A10_04095, tkt), as in step 11 of module M00165.
(7) Sedoheptulose 7-phosphate + D-Glyceraldehyde 3-phosphate <=> D-Erythrose 4-phosphate + D-Fructose 6-phosphate. Reaction R08575 (fsa), as in step 9 of module M00165.
(8) D-Erythrose 4-phosphate + D-Xylulose 5-phosphate <=> D-Fructose 6-phosphate + D-Glyceraldehyde 3-phosphate. Reaction R01067 (F8A10_04090, F8A10_04095, tkt), as in step 7 of module M00165.
(9) D-Fructose 6-phosphate <=> alpha-D-Glucose 6-phosphate. alpha-D-Glucose 6-phosphate <=> D-Fructose 6-phosphate (R13199, EC 5.3.1.9). Catalysed by glucose-6-phosphate isomerase: F8A10_07510; glucose-6-phosphate isomerase, archaeal: F8A10_13940.
(10) alpha-D-Glucose 6-phosphate <=> beta-D-Glucose 6-phosphate (R02739, EC 5.3.1.9). Catalysed by glucose-6-phosphate isomerase: F8A10_07510; glucose-6-phosphate isomerase, archaeal: F8A10_13940.

Valine/isoleucine biosynthesis, pyruvate => valine / 2-oxobutanoate => isoleucine (module M00019, complete in this genome):
(1) Pyruvate <=> (S)-2-Acetolactate. (S)-2-Acetolactate + CO2 <=> 2 Pyruvate (R00226, EC 2.2.1.6). Catalysed by acetolactate synthase I/II/III large subunit: F8A10_02955, F8A10_09585; acetolactate synthase I/III small subunit: ilvN (F8A10_02950).
(2) (S)-2-Acetolactate <=> 3-Hydroxy-3-methyl-2-oxobutanoic acid (R05071, EC 1.1.1.86). Catalysed by ketol-acid reductoisomerase: ilvC (F8A10_12520).
(3) 3-Hydroxy-3-methyl-2-oxobutanoic acid => (R)-2,3-Dihydroxy-3-methylbutanoate. (R)-2,3-Dihydroxy-3-methylbutanoate + NADP+ <=> 3-Hydroxy-3-methyl-2-oxobutanoic acid + NADPH + H+ (R04440, EC 1.1.1.86). Catalysed by ketol-acid reductoisomerase: ilvC.
  Alternative to steps 2-3: (S)-2-Acetolactate => (R)-2,3-Dihydroxy-3-methylbutanoate. (R)-2,3-Dihydroxy-3-methylbutanoate + NADP+ <=> (S)-2-Acetolactate + NADPH + H+ (R04439, EC 1.1.1.86). Catalysed by ketol-acid reductoisomerase: ilvC.
(4) (R)-2,3-Dihydroxy-3-methylbutanoate <=> 3-Methyl-2-oxobutanoic acid. (R)-2,3-Dihydroxy-3-methylbutanoate <=> 3-Methyl-2-oxobutanoic acid + H2O (R04441, EC 4.2.1.9). Catalysed by dihydroxy-acid dehydratase: ilvD (F8A10_06230).
(5) 3-Methyl-2-oxobutanoic acid <=> L-Valine. L-Valine + 2-Oxoglutarate <=> 3-Methyl-2-oxobutanoic acid + L-Glutamate (R01214, EC 2.6.1.42). Catalysed by branched-chain amino acid aminotransferase: F8A10_09875.
(6) New starting compound: 2-Oxobutanoate <=> (S)-2-Aceto-2-hydroxybutanoate. Pyruvate + 2-Oxobutanoate <=> (S)-2-Aceto-2-hydroxybutanoate + CO2 (R08648, EC 2.2.1.6). Catalysed by acetolactate synthase I/II/III large subunit: F8A10_02955, F8A10_09585; acetolactate synthase I/III small subunit: ilvN.
(7) (S)-2-Aceto-2-hydroxybutanoate <=> (R)-3-Hydroxy-3-methyl-2-oxopentanoate (R05069, EC 1.1.1.86). Catalysed by ketol-acid reductoisomerase: ilvC.
(8) (R)-3-Hydroxy-3-methyl-2-oxopentanoate => (R)-2,3-Dihydroxy-3-methylpentanoate. (R)-2,3-Dihydroxy-3-methylpentanoate + NADP+ <=> (R)-3-Hydroxy-3-methyl-2-oxopentanoate + NADPH + H+ (R05068, EC 1.1.1.86). Catalysed by ketol-acid reductoisomerase: ilvC.
(9) (R)-2,3-Dihydroxy-3-methylpentanoate <=> (S)-3-Methyl-2-oxopentanoic acid. (R)-2,3-Dihydroxy-3-methylpentanoate <=> (S)-3-Methyl-2-oxopentanoic acid + H2O (R05070, EC 4.2.1.9). Catalysed by dihydroxy-acid dehydratase: ilvD.
(10) (S)-3-Methyl-2-oxopentanoic acid <=> L-Isoleucine. L-Isoleucine + 2-Oxoglutarate <=> (S)-3-Methyl-2-oxopentanoic acid + L-Glutamate (R02199, EC 2.6.1.42). Catalysed by branched-chain amino acid aminotransferase: F8A10_09875.

De novo purine biosynthesis, PRPP + glutamine => IMP (module M00048, complete in this genome):
(1) 5-Phospho-alpha-D-ribose 1-diphosphate + L-Glutamine <=> 5-Phosphoribosylamine. 5-Phosphoribosylamine + Diphosphate + L-Glutamate <=> L-Glutamine + 5-Phospho-alpha-D-ribose 1-diphosphate + H2O (R01072, EC 2.4.2.14). Catalysed by amidophosphoribosyltransferase: F8A10_04430.
(2) 5-Phosphoribosylamine <=> 5'-Phosphoribosylglycinamide. ATP + 5-Phosphoribosylamine + Glycine <=> ADP + Orthophosphate + 5'-Phosphoribosylglycinamide (R04144, EC 6.3.4.13). Catalysed by phosphoribosylamine---glycine ligase: purD (F8A10_05490).
(3) 5'-Phosphoribosylglycinamide <=> 5'-Phosphoribosyl-N-formylglycinamide. 10-Formyltetrahydrofolate + 5'-Phosphoribosylglycinamide <=> Tetrahydrofolate + 5'-Phosphoribosyl-N-formylglycinamide (R04325, EC 2.1.2.2). Catalysed by phosphoribosylglycinamide formyltransferase 1: F8A10_04370.
(4) 5'-Phosphoribosyl-N-formylglycinamide <=> 2-(Formamido)-N1-(5'-phosphoribosyl)acetamidine. ATP + 5'-Phosphoribosyl-N-formylglycinamide + L-Glutamine + H2O <=> ADP + Orthophosphate + 2-(Formamido)-N1-(5'-phosphoribosyl)acetamidine + L-Glutamate (R04463, EC 6.3.5.3). Catalysed by phosphoribosylformylglycinamidine synthase subunit PurS: purS (F8A10_18445); phosphoribosylformylglycinamidine synthase subunit PurQ / glutaminase: purQ (F8A10_03690); phosphoribosylformylglycinamidine synthase subunit PurL: purL (F8A10_04610).
(5) 2-(Formamido)-N1-(5'-phosphoribosyl)acetamidine <=> Aminoimidazole ribotide. ATP + 2-(Formamido)-N1-(5'-phosphoribosyl)acetamidine <=> ADP + Orthophosphate + Aminoimidazole ribotide (R04208, EC 6.3.3.1). Catalysed by phosphoribosylformylglycinamidine cyclo-ligase: F8A10_04365.
(6) Aminoimidazole ribotide <=> 5-Carboxyamino-1-(5-phospho-D-ribosyl)imidazole. ATP + Aminoimidazole ribotide + HCO3- <=> ADP + Orthophosphate + 5-Carboxyamino-1-(5-phospho-D-ribosyl)imidazole (R07404, EC 6.3.4.18). Catalysed by 5-(carboxyamino)imidazole ribonucleotide synthase: F8A10_02795.
(7) 5-Carboxyamino-1-(5-phospho-D-ribosyl)imidazole <=> 1-(5-Phospho-D-ribosyl)-5-amino-4-imidazolecarboxylate (R07405, EC 5.4.99.18). Catalysed by 5-(carboxyamino)imidazole ribonucleotide mutase: purE (F8A10_02790).
(8) 1-(5-Phospho-D-ribosyl)-5-amino-4-imidazolecarboxylate <=> 1-(5'-Phosphoribosyl)-5-amino-4-(N-succinocarboxamide)-imidazole. ATP + 1-(5-Phospho-D-ribosyl)-5-amino-4-imidazolecarboxylate + L-Aspartate <=> ADP + Orthophosphate + 1-(5'-Phosphoribosyl)-5-amino-4-(N-succinocarboxamide)-imidazole (R04591, EC 6.3.2.6). Catalysed by phosphoribosylaminoimidazole-succinocarboxamide synthase: F8A10_18440.
(9) 1-(5'-Phosphoribosyl)-5-amino-4-(N-succinocarboxamide)-imidazole <=> 1-(5'-Phosphoribosyl)-5-amino-4-imidazolecarboxamide. 1-(5'-Phosphoribosyl)-5-amino-4-(N-succinocarboxamide)-imidazole <=> Fumarate + 1-(5'-Phosphoribosyl)-5-amino-4-imidazolecarboxamide (R04559, EC 4.3.2.2). Catalysed by adenylosuccinate lyase: F8A10_14025.
